One subsystem of 76857.9 (emmamglass/PATHGENN), a genome-scale metabolic model of Fusobacterium polymorphum: 8 reactions and 15 genes.
The model file names no subsystems; reactions are grouped by the subsystem or pathway that their identifiers have in BiGG, VMH, KEGG or MetaCyc, so a group may be only a fragment of its pathway.
Gene identifiers with a prefix, such as ssif:AL483_04090, appear to be sequence matches in KEGG and can belong to other species.

reaction | equation | compartment | EC | gene rule | PMID
Glyoxalase Ii | (R)-S-Lactoylglutathione + H2O <-> GSH + D-Lactate + H+ | cytosol | 3.1.2.6 | ssif:AL483_04090 or haxi:HAALTHF_35130n or fhw:RN87_07930 or fhw:RN87_08635 | -
(R)-S-Lactoylglutathione methylglyoxal-lyase (isomerizing) | (R)-S-Lactoylglutathione <-> 2-Oxopropanal + GSH | cytosol | 4.4.1.5 | fpd:CTM68_00085 or fnu:FN0356 or ppi:YSA_06744 or bst:GYO_0976 | -
D-Lactate Dehydrogenase | NAD + D-Lactate <-> NADH + Pyruvate + H+ | cytosol | 1.1.1.28 | fhw:RN87_05455 or fhw:RN87_05565 | -
NTP:pyruvate O2-phosphotransferase | NTP + Pyruvate <-> NDP + Phosphoenolpyruvate + H+ | cytosol | 2.7.1.40 | fhw:RN87_03280 | -
Ppdk | ATP + Phosphate + Pyruvate -> PPi + AMP + Phosphoenolpyruvate + 2 H+ | cytosol | 2.7.9.1 | fnt:HMPREF0405_00975 | -
Pyruvate Formate Lyase | CoA + Pyruvate <-> Acetyl-CoA + Formate | cytosol | 2.3.1.54 | fnc:HMPREF0946_01047 | -
'malic' enzyme | NAD + L-Malate <-> NADH + CO2 + Pyruvate | cytosol | 1.1.1.38, 1.1.1.39 | cac:CA_C1589 | -
Oxaloacetate Carboxy-Lyase (Pyruvate-Forming) | Oxaloacetate + H+ -> CO2 + Pyruvate | cytosol | 1.1.1.38, 1.1.1.40, 4.1.1.112 | fhw:RN87_04870 | -

Genes: ssif:AL483_04090, haxi:HAALTHF_35130n, fhw:RN87_07930, fhw:RN87_08635, fhw:RN87_03280, fhw:RN87_04870, fpd:CTM68_00085, fnu:FN0356, ppi:YSA_06744, bst:GYO_0976, fnt:HMPREF0405_00975, fnc:HMPREF0946_01047, fhw:RN87_05455, fhw:RN87_05565, cac:CA_C1589

Subsystem: Pyruvate metabolism